purine deoxyribonucleosides degradation II in an organism or community that the file does not name
Subsystem of Mergem of CHO translated to metanetx (mergem v1.1.0) (natJimenez/eukaryo_methods), a genome-scale metabolic model of an organism or community that the file does not name. It holds 3 reactions and 11 genes.

1. purine-nucleoside phosphorylase (MNXR146176)
   2'-deoxyguanosine + phosphate <=> guanine + 2-deoxy-α-D-ribose 1-phosphate  (cytosol)
   Genes: gp_EGW__ONE____THREE____ONE____FOUR____ONE______FOUR____SIX______ONE__ or gp_EGW__ZERO____ONE____TWO____ONE____SIX______FOUR____SIX______ONE__ or gp_EGV__NINE____FIVE____TWO____ONE____FIVE______FOUR____SIX______ONE__

2. purine-nucleoside phosphorylase (MNXR103348)
   2'-deoxyinosine + phosphate <=> hypoxanthine + 2-deoxy-α-D-ribose 1-phosphate  (cytosol)
   Genes: gp_EGV__NINE____FIVE____TWO____ONE____FIVE______FOUR____SIX______ONE__ or gp_EGW__ZERO____ONE____TWO____ONE____SIX______FOUR____SIX______ONE__ or gp_EGW__ONE____THREE____ONE____FOUR____ONE______FOUR____SIX______ONE__

3. deoxyadenosine deaminase (MNXR97076)
   2'-deoxyadenosine + H2O + H+ => 2'-deoxyinosine + ammonium  (cytosol)
   Genes: gp_EGW__ONE____ZERO____THREE____ONE____ONE______FOUR____SIX______ONE__ or gp_EGW__ZERO____TWO____FIVE____TWO____THREE______FOUR____SIX______ONE__ or gp_EGV__NINE____SEVEN____TWO____ONE____SIX______FOUR____SIX______ONE__ or gp_EGV__NINE____EIGHT____TWO____EIGHT____SIX______FOUR____SIX______ONE__ or gp_EGV__NINE____EIGHT____ONE____ONE____ZERO______FOUR____SIX______ONE__ or gp_EGV__NINE____FIVE____ONE____ZERO____ZERO______FOUR____SIX______ONE__ or gp_EGW__ONE____TWO____NINE____SEVEN____SIX______FOUR____SIX______ONE__ or gp_EGV__NINE____EIGHT____ZERO____FOUR____FOUR______FOUR____SIX______ONE__

Genes: gp_EGV__NINE____FIVE____TWO____ONE____FIVE______FOUR____SIX______ONE__, gp_EGW__ZERO____ONE____TWO____ONE____SIX______FOUR____SIX______ONE__, gp_EGW__ONE____THREE____ONE____FOUR____ONE______FOUR____SIX______ONE__, gp_EGW__ONE____ZERO____THREE____ONE____ONE______FOUR____SIX______ONE__, gp_EGW__ZERO____TWO____FIVE____TWO____THREE______FOUR____SIX______ONE__, gp_EGV__NINE____SEVEN____TWO____ONE____SIX______FOUR____SIX______ONE__, gp_EGV__NINE____EIGHT____TWO____EIGHT____SIX______FOUR____SIX______ONE__, gp_EGV__NINE____EIGHT____ONE____ONE____ZERO______FOUR____SIX______ONE__, gp_EGV__NINE____FIVE____ONE____ZERO____ZERO______FOUR____SIX______ONE__, gp_EGW__ONE____TWO____NINE____SEVEN____SIX______FOUR____SIX______ONE__, gp_EGV__NINE____EIGHT____ZERO____FOUR____FOUR______FOUR____SIX______ONE__